Histidine metabolism in [Mannheimia] succiniciproducens MBEL55E
Subsystem of KBase model GCF_000007745.1, a genome-scale metabolic model of [Mannheimia] succiniciproducens MBEL55E. It holds 11 reactions and 11 genes.
The model file names no subsystems; reactions are grouped by the subsystem or pathway that their identifiers have in BiGG, VMH, KEGG or MetaCyc, so a group may be only a fragment of its pathway.

1. 5-Amino-2-oxopentanoate:2-oxoglutarate aminotransferase (rxn02320_c0), EC 2.6.1.9
   2-Oxoglutarate + L-histidinol-phosphate ⇌ L-Glutamate + imidazole acetol-phosphate  (cytosol)
   Genes: MS_RS07190 and MS_RS08650

2. 1-(5-phospho-D-ribosyl)-ATP:diphosphate phospho-alpha-D-ribosyl-transferase (rxn00789_c0), EC 2.4.2.17
   ATP + PRPP → PPi + H+ + Phosphoribosyl-ATP  (cytosol)
   Genes: MS_RS08660

3. Phosphoribosyl-ATP pyrophosphohydrolase (rxn02834_c0), EC 3.6.1.31
   H2O + Phosphoribosyl-ATP → PPi + 2 H+ + Phosphoribosyl-AMP  (cytosol)
   Genes: MS_RS08600

4. 1-(5-phospho-D-ribosyl)-AMP 1,6-hydrolase (rxn02835_c0), EC 3.5.4.19
   H2O + Phosphoribosyl-AMP ⇌ phosphoribosylformiminoaicar-phosphate  (cytosol)
   Genes: MS_RS08600

5. N-(5'-Phospho-D-ribosylformimino)-5-amino-1- (5''-phospho-D-ribosyl)-4-imidazolecarboxamide ketol-isomerase (rxn03175_c0), EC 5.3.1.16
   H+ + phosphoribosylformiminoaicar-phosphate ⇌ phosphoribulosylformimino-AICAR-phosphate  (cytosol)
   Genes: MS_RS08610

6. Imidazole-glycerol-3-phosphate synthase (rxn03135_c0), EC 2.4.2.-, 4.1.3.-, 4.3.2.10
   L-Glutamine + phosphoribulosylformimino-AICAR-phosphate → L-Glutamate + 2 H+ + D-erythro-imidazol-glycerol-phosphate + AICAR  (cytosol)
   Genes: MS_RS08605 and MS_RS08620

7. D-erythro-1-(Imidazol-4-yl)glycerol 3-phosphate hydro-lyase (rxn02473_c0), EC 4.2.1.19
   D-erythro-imidazol-glycerol-phosphate → H2O + imidazole acetol-phosphate  (cytosol)
   Genes: MS_RS08645

8. L-Histidinol-phosphate phosphohydrolase (rxn02160_c0), EC 3.1.3.15
   H2O + L-histidinol-phosphate → Phosphate + L-Histidinol  (cytosol)
   Genes: MS_RS08645

9. L-Histidinol:NAD+ oxidoreductase (rxn02159_c0), EC 1.1.1.23
   NAD + L-Histidinol ⇌ NADH + H+ + L-Histidinal  (cytosol)
   Genes: MS_RS08655

10. L-Histidinal:NAD+ oxidoreductase (rxn00863_c0), EC 1.1.1.23
   H2O + NAD + L-Histidinal → NADH + 2 H+ + L-Histidine  (cytosol)
   Genes: MS_RS08655

11. Imidazole acetaldehyde:NAD+ oxidoreductase (rxn02853_c0), EC 1.2.1.3
   H2O + NAD + Imidazole acetaldehyde → NADH + 2 H+ + 4-Imidazoleacetate  (cytosol)
   Genes: MS_RS09690 and MS_RS07065